One subsystem of AGORA 1.03 Prevotella brevis ATCC 19188, a genome-scale metabolic model of Prevotella brevis ATCC 19188: 8 reactions and 11 genes.

- 5-amino-1-(5-phospho-D-ribosyl)imidazole + H2O → 4-Amino-5-hydroxymethyl-2-methylpyrimidine + glycolaldehyde + 0.5 O2 + phosphate in the cytosol. 4-amino-5-hydroxymethyl-2-methylpyrimidine synthetase, encoded by g.242253.CDS.63.
- 4-Amino-5-hydroxymethyl-2-methylpyrimidine + ATP → 4-Amino-2-methyl-5-phosphomethylpyrimidine + ADP + H+ in the cytosol. hydroxymethylpyrimidine kinase (ATP) (EC 2.7.1.49), encoded by g.242253.CDS.584.
- 4-Amino-2-methyl-5-phosphomethylpyrimidine + ATP → 2-Methyl-4-amino-5-hydroxymethylpyrimidine diphosphate + ADP in the cytosol. phosphomethylpyrimidine kinase (EC 2.7.4.7), encoded by g.242253.CDS.584 or g.242253.CDS.848.
- 2-Methyl-4-amino-5-hydroxymethylpyrimidine diphosphate + 4-Methyl-5-(2-phosphoethyl)-thiazole + H+ → Diphosphate + Thiamin monophosphate in the cytosol. thiamine-phosphate diphosphorylase (EC 2.5.1.3), encoded by g.242253.CDS.259 or g.242253.CDS.1369 or g.242253.CDS.880.
- ATP + Thiamin monophosphate → ADP + Thiamine diphosphate in the cytosol. thiamine-phosphate kinase (EC 2.7.4.16), encoded by g.242253.CDS.1982.
- ATP + L-cysteine + 1-deoxy-D-xylulose 5-phosphate + L-tyrosine → 4-Hydroxy-benzyl alcohol + 4-Methyl-5-(2-phosphoethyl)-thiazole + L-alanine + AMP + CO2 + H2O + H+ + Diphosphate in the cytosol. thiazole phosphate synthesis, encoded by g.242253.CDS.204 and unknown gene and g.242253.CDS.956 and unknown genes.
- ATP + Thiamin → ADP + H+ + Thiamin monophosphate in the cytosol. thiamine kinase (EC 2.7.1.89), no gene assigned.
- H2O + Thiamin → 4-Amino-5-hydroxymethyl-2-methylpyrimidine + 4-Methyl-5-(2-hydroxyethyl)-thiazole + H+ in the cytosol. thiaminase (EC 3.5.99.2), encoded by g.242253.CDS.323 or g.242253.CDS.337.

Genes: g.242253.CDS.63, g.242253.CDS.584, g.242253.CDS.848, g.242253.CDS.204, g.242253.CDS.956, g.242253.CDS.323, g.242253.CDS.337, g.242253.CDS.1982, g.242253.CDS.259, g.242253.CDS.1369, g.242253.CDS.880

Subsystem: Thiamine metabolism